GCF_001423465 (apachecolab/GEM-Generation-Pipeline): Glutamate metabolism
Organism: an organism or community that the file does not name
3 reactions and 6 genes.
The model file names no subsystems; reactions are grouped by the subsystem or pathway that their identifiers have in BiGG, VMH, KEGG or MetaCyc, so a group may be only a fragment of its pathway.

- L-Glutamine + H2O -> L-Glutamate + Ammonium in the cytosol. Glutaminase (EC 1.4.1.13, 1.4.7.1, 3.5.1.2, 3.5.1.38, 4.3.3.6, 6.3.4.2, 6.3.5.2, 6.3.5.4, 6.3.5.5), encoded by WP_049859512.1.
- L-Glutamate + H2O + NAD+ <-> 2-Oxoglutarate + H+ + NADH + Ammonium in the cytosol. Glutamate dehydrogenase  NAD (EC 1.4.1.2, 1.4.1.3, 1.4.1.4), encoded by WP_056843214.1.
- 2-Oxoglutarate + L-Glutamine + H+ + NADPH -> 2 L-Glutamate + NADP+ in the cytosol. Glutamate synthase (NADPH) (EC 1.4.1.13), encoded by WP_056844038.1 or WP_056844137.1 or (WP_049861772.1 and WP_049861773.1).

Genes: WP_056843214.1, WP_049859512.1, WP_056844038.1, WP_056844137.1, WP_049861772.1, WP_049861773.1